One subsystem of AGORA 1.03 Prevotella loescheii DSM 19665 = JCM 12249 = ATCC 15930, a genome-scale metabolic model of Prevotella loescheii DSM 19665 = JCM 12249 = ATCC 15930: 4 reactions and 3 genes.

- Adenine + 5-Phospho-alpha-D-ribose 1-diphosphate => AMP + Diphosphate in the cytosol. Adenine Phosphoribosyltransferase (EC 2.4.2.7, 2.4.2.8), encoded by g.29664.CDS.1265.
- Guanine + 5-Phospho-alpha-D-ribose 1-diphosphate => GMP + Diphosphate in the cytosol. Guanine Phosphoribosyltransferase (EC 2.4.2.22, 2.4.2.7, 2.4.2.8), encoded by g.29664.CDS.1381.
- Hypoxanthine + 5-Phospho-alpha-D-ribose 1-diphosphate => IMP + Diphosphate in the cytosol. Hypoxanthine Phosphoribosyltransferase (Hypoxanthine) (EC 2.4.2.8), encoded by g.29664.CDS.1381.
- 5-Phospho-alpha-D-ribose 1-diphosphate + uracil => Diphosphate + UMP in the cytosol. uracil phosphoribosyltransferase (EC 2.4.2.9), encoded by unknown gene and g.29664.CDS.2686.

Subsystem: Nucleotide salvage pathway